Path2Models BMID000000140777: beta-Alanine metabolism
Organism: Mycobacterium bovis (strain ATCC BAA-935 / AF2122/97)
12 reactions and 45 genes.
The model assigns no subsystems; reactions are grouped by the KEGG pathway of their KEGG reaction, so a group may be only a fragment of its pathway. Arrows are two-way because the pipeline did not curate directions.

1. 4-aminobutanal:NAD+ 1-oxidoreductase (MNXR337_i), EC 1.2.1.-, 1.2.1.19, 1.2.1.3
   H2O + 4-ammoniobutanal + NAD(+) <-> 2 H(+) + NADH(2-) + 4-aminobutanoate  (intracellular)
   Genes: Mb0152 or Mb0228c or Mb0467 or Mb0791 or Mb2883c or Mb3321

2. 3-Oxopropanoate:NAD+ oxidoreductase (decarboxylating, CoA-acetylating) (MNXR3607_i), EC 1.2.1.-, 1.2.1.18, 1.2.1.27
   CoA + 3-oxopropanoate + NAD(+) <-> NADH(2-) + CO(2) + acetyl-CoA(4-)  (intracellular)
   Genes: Mb0775c

3. 3-Oxopropanoate:NADP+ oxidoreductase (decarboxylating, CoA-acetylating) (MNXR5704_i), EC 1.2.1.-, 1.2.1.18
   CO(2) + acetyl-CoA(4-) + NADPH <-> CoA + 3-oxopropanoate + NADP(+)  (intracellular)
   Genes: Mb0775c

4. beta-alanine:2-oxoglutarate aminotransferase (MNXR32735_i), EC 2.6.1.19, 2.6.1.55
   3-oxopropanoate + L-glutamate <-> beta-alanine zwitterion + 2-oxoglutarate  (intracellular)
   Genes: Mb2620

5. (R)-Pantoate:beta-alanine ligase (AMP-forming) (MNXR4088_i), EC 6.3.2.1
   H(+) + diphosphate(3-) + AMP + (R)-pantothenate <-> beta-alanine zwitterion + ATP + (R)-pantoate  (intracellular)
   Genes: Mb3632c

6. L-aspartate 1-carboxy-lyase (beta-alanine-forming) (MNXR855_i), EC 4.1.1.11, 4.1.1.15
   H(+) + L-aspartate(1-) <-> CO(2) + beta-alanine zwitterion  (intracellular)
   Genes: Mb3462c or Mb3631c

7. 3-aminopropanal:NAD+ oxidoreductase (MNXR938_i), EC 1.2.1.-, 1.2.1.19, 1.2.1.3, 1.2.1.5, 1.2.1.8
   H2O + 3-ammoniopropanal + NAD(+) <-> 2 H(+) + NADH(2-) + beta-alanine zwitterion  (intracellular)
   Genes: Mb0152 or Mb0228c or Mb0467 or Mb0791 or Mb2883c or Mb3321

8. L-Alanine:3-oxopropanoate aminotransferase (MNXR738_i), EC 2.6.1.18
   3-oxopropanoate + L-alanine zwitterion <-> beta-alanine zwitterion + pyruvate  (intracellular)
   Genes: Mb2620

9. S-adenosylmethioninamine:spermidine 3-aminopropyltransferase (MNXR4895_i), EC 2.5.1.16, 2.5.1.22
   H(+) + 5'-S-methyl-5'-thioadenosine + spermine(4+) <-> spermidine(3+) + S-adenosylmethioninaminium  (intracellular)
   Genes: Mb2632

10. Propanoyl-CoA:(acceptor) 2,3-oxidoreductase (MNXR55842_i), EC 1.3.8.7, 1.3.99.3
   H(+) + propionyl-CoA(4-) + FAD <-> H(+) + FADH2 + acryloyl-CoA(4-)  (intracellular)
   Genes: Mb0136c or Mb0159c or Mb0236 or Mb1000c or Mb2743c or Mb3164

11. 3-Hydroxypropionyl-CoA hydro-lyase (MNXR4458_i), EC 4.2.1.116, 4.2.1.17
   H2O + acryloyl-CoA(4-) <-> 3-hydroxypropanoyl-CoA(4-)  (intracellular)
   Genes: Mb0464c or Mb0649c or Mb0692 or Mb0694 or Mb0883 or Mb0929 or Mb0996c or Mb1099c or Mb1100c or Mb1173c or Mb1174c or Mb1507 or Mb1970c or Mb2511 or Mb2698 or Mb2855 or Mb3065c or Mb3408 or Mb3545 or Mb3580 or Mb3803

12. R03158 (MNXR160_i), EC 3.1.2.4
   H(+) + CoA + 3-hydroxypropanoate <-> 3-hydroxypropanoyl-CoA(4-) + H2O  (intracellular)
   Genes: Mb0036 or Mb0875 or Mb1576 or Mb1779c or Mb3116 or Mb3542c